AGORA2 Bifidobacterium longum subsp longum KACC 91563: Nucleotide interconversion
Organism: Bifidobacterium longum subsp longum KACC 91563
55 reactions and 45 genes.

- 2,3-cyclic UMP(1-) + Water → 3-UMP(2-) + proton in the cytosol. 2,3-Cyclic UMP 3-nucleotidohydrolase (EC 3.1.4.16), encoded by BLNIAS_RS02505.
- 2,3-Cyclic CMP + Water → 3-cmp + proton in the cytosol. 2,3-Cyclic CMP 3-nucleotidohydrolase (EC 3.1.4.16), encoded by BLNIAS_RS02505.
- 2,3-Cyclic AMP + Water → 3-AMP(2-) + proton in the cytosol. 2,3-Cyclic AMP 3-nucleotidohydrolase (EC 3.1.4.16), encoded by BLNIAS_RS02505.
- 2,3-Cyclic GMP + Water → 3-GMP + proton in the cytosol. 2,3-Cyclic GMP 3-nucleotidohydrolase (EC 3.1.4.16), encoded by BLNIAS_RS02505.
- AMP + ATP ⇌ 2 ADP in the cytosol. Adenylate Kinase (EC 2.7.4.3), encoded by 1035817.4.204_17.peg.
- AMP + dTTP ⇌ ADP + dTDP in the cytosol. adenylate kinase (dTTP), encoded by 1035817.4.204_17.peg.
- AMP + GTP ⇌ ADP + GDP in the cytosol. Adentylate Kinase (GTP) (EC 2.7.4.10, 2.7.4.4), encoded by 1035817.4.204_17.peg.
- ATP → 3,5-cyclic AMP(1-) + Diphosphate in the cytosol. Adenylate Cyclase (EC 4.6.1.1), encoded by (WP_007054770.1 or BLNIAS_RS09200 or BLNIAS_RS07930) or (WP_007054770.1 or BLNIAS_RS09200 or BLNIAS_RS07930).
- ADPribose + Water → AMP + 2 proton + alpha-D-Ribose 5-phosphate in the cytosol. ADPribose Diphosphatase (EC 3.6.1.13), encoded by WP_007057255.1 or BLNIAS_RS07395 or BLNIAS_RS06170 or BLNIAS_RS05020 or WP_007051922.1 or WP_007056551.1 or WP_007056273.1 or BLNIAS_RS06145 or WP_007054449.1.
- L-aspartate + GTP + IMP → N6-(1,2-Dicarboxyethyl)-AMP + GDP + 2 proton + hydrogenphosphate in the cytosol. Adenylosuccinate Synthase (EC 6.3.4.4), encoded by 1035817.4.1798.peg.
- Water + adenosine 3,5-bismonophosphate(4-) → AMP + hydrogenphosphate in the cytosol. 3, 5-Bisphosphate Nucleotidase (EC 3.1.3.7, 3.1.3.97), no gene assigned.
- Cytidine + ITP(3-) → CMP + proton + IDP(3-) in the cytosol. ITPcytidine 5-phosphotransferase (EC 2.7.4.14), encoded by BLNIAS_RS04650.
- ATP + CMP ⇌ ADP + CDP in the cytosol. Cytidylate Kinase (CMP) (EC 2.7.4.14, 2.7.4.25), encoded by BLNIAS_RS04650.
- AMP + CTP ⇌ ADP + CDP in the cytosol. adenylate kinase (CTP), encoded by 1035817.4.204_17.peg.
- CDP + Reduced thioredoxin → dCDP + Water + Oxidized thioredoxin in the cytosol. Ribonucleoside-Diphosphate Reductase (CDP) (EC 1.17.4.1), encoded by BLNIAS_RS09685 and BLNIAS_RS09690 and BLNIAS_RS09695.
- AMP + dCTP ⇌ ADP + dCDP in the cytosol. adenylate kinase (dCTP), encoded by 1035817.4.204_17.peg.
- ATP + dCMP ⇌ ADP + dCDP in the cytosol. Cytidylate Kinase (dCMP) (EC 2.7.4.13, 2.7.4.14, 2.7.4.25), encoded by BLNIAS_RS04650.
- ATP + dGMP ⇌ ADP + dGDP in the cytosol. Deoxyguanylate Kinase (dGMP:ATP) (EC 2.7.4.12, 2.7.4.13, 2.7.4.8), encoded by (WP_007053267.1 or BLNIAS_RS02750) or (WP_007053267.1 or BLNIAS_RS02750).
- AMP + dGTP ⇌ ADP + dGDP in the cytosol. adenylate kinase (dGTP), encoded by 1035817.4.204_17.peg.
- Water + IMP + Nicotinamide adenine dinucleotide → proton + Nicotinamide adenine dinucleotide - reduced + Xanthosine 5-phosphate in the cytosol. IMP Dehydrogenase (EC 1.1.1.205), encoded by 1035817.4.1194_19.peg.
- ATP + L-glutamine + Water + Xanthosine 5-phosphate → AMP + L-glutamate + GMP + 2 proton + Diphosphate in the cytosol. GMP Synthase (EC 6.3.5.2), encoded by 1035817.4.359_17.peg.
- ATP + GMP ⇌ ADP + GDP in the cytosol. Guanylate Kinase (GMP:ATP) (EC 2.7.4.8), encoded by (BLNIAS_RS02750 or WP_007053267.1) or (WP_007053267.1 or BLNIAS_RS02750).
- dATP + GMP ⇌ dADP + GDP in the cytosol. guanylate kinase (GMPdATP) (EC 2.7.4.8), encoded by WP_007053267.1 or BLNIAS_RS02750.
- AMP + dATP ⇌ ADP + dADP in the cytosol. adenylate kinase (dATP), encoded by 1035817.4.204_17.peg.
- ATP + dAMP(2-) ⇌ ADP + dADP in the cytosol. ATP:AMP Phosphotransferase Ec:2.7.4.11, encoded by WP_007053046.1 or BLNIAS_RS01020.
- GMP + Water → Guanosine + hydrogenphosphate in the cytosol. 5-Nucleotidase (GMP) (EC 3.1.3.5), encoded by BLNIAS_RS02505 or BLNIAS_RS02450.
- Guanosine + Water → Guanine + D-ribose in the cytosol. Guanosine ribohydrolase (EC 3.2.2.1), encoded by BLNIAS_RS02135 or BLNIAS_RS07920 or BLNIAS_RS02915.
- Guanosine + Water + proton ⇌ Ammonium + xanthosine in the cytosol. Guanosine Aminohydrolase (EC 3.5.4.15), encoded by BLNIAS_RS04380 or WP_007052762.1.
- Water + xanthosine → D-ribose + Xanthine in the cytosol. Xanthosine hydrolase (EC 3.2.2.8), encoded by BLNIAS_RS02915 or BLNIAS_RS02135 or BLNIAS_RS07920.
- Water + Xanthosine 5-phosphate → hydrogenphosphate + xanthosine in the cytosol. 5-Nucleotidase (XMP) (EC 3.1.3.5), encoded by BLNIAS_RS02505 or BLNIAS_RS02450.
- Water + Inosine → Hypoxanthine + D-ribose in the cytosol. Inosine hydrolase (EC 3.2.2.8), encoded by BLNIAS_RS07920 or BLNIAS_RS02135 or BLNIAS_RS02915.
- ATP + Nucleoside phosphate ⇌ ADP + Nucleoside diphosphate in the cytosol. ATP:nucleoside-phosphate phosphotransferase, encoded by WP_007053267.1 or BLNIAS_RS02750.
- dAMP(2-) + Water → 2-deoxyadenosine + hydrogenphosphate in the cytosol. 5-Nucleotidase (dAMP) (EC 3.1.3.5, 3.1.3.89), encoded by BLNIAS_RS02450 or BLNIAS_RS02505.
- AMP + Water → Adenosine + hydrogenphosphate in the cytosol. 5-Nucleotidase (AMP) (EC 3.1.3.5), encoded by BLNIAS_RS02450 or BLNIAS_RS02505.
- Adenosine + ATP → ADP + AMP + proton in the cytosol. Adenosine Kinase (EC 2.7.1.20, 2.7.1.74), encoded by BLNIAS_RS06190 or WP_007051918.1.
- dGMP + Water → Deoxyguanosine + hydrogenphosphate in the cytosol. 5-Nucleotidase (dGMP) (EC 3.1.3.5, 3.1.3.89), encoded by BLNIAS_RS02450 or BLNIAS_RS02505.
- ADP + Reduced thioredoxin → dADP + Water + Oxidized thioredoxin in the cytosol. Ribonucleoside-Diphosphate Reductase (ADP) (EC 1.17.4.1), encoded by BLNIAS_RS09690 and BLNIAS_RS09695 and BLNIAS_RS09685.
- GDP + Reduced thioredoxin → dGDP + Water + Oxidized thioredoxin in the cytosol. Ribonucleoside-Diphosphate Reductase (GDP) (EC 1.17.4.1), encoded by BLNIAS_RS09690 and BLNIAS_RS09695 and BLNIAS_RS09685.
- Reduced thioredoxin + UDP → dUDP + Water + Oxidized thioredoxin in the cytosol. Ribonucleoside-Diphosphate Reductase (UDP) (EC 1.17.4.1), encoded by BLNIAS_RS09695 and BLNIAS_RS09690 and BLNIAS_RS09685.
- AMP + dUTP ⇌ ADP + dUDP in the cytosol. adenylate kinase (dUTP), encoded by 1035817.4.204_17.peg.
- ATP + dUMP ⇌ ADP + dUDP in the cytosol. ATP:dUMP Phosphotransferase (EC 3.2.1.18), encoded by BLNIAS_RS02750 or WP_007053267.1.
- ATP + Reduced thioredoxin → dATP + Water + Oxidized thioredoxin in the cytosol. ribonucleoside-triphosphate reductase (ATP) (EC 1.17.4.2), encoded by BLNIAS_RS01965.
- GTP + Reduced thioredoxin → dGTP + Water + Oxidized thioredoxin in the cytosol. ribonucleoside-triphosphate reductase (GTP) (EC 1.17.4.2), encoded by BLNIAS_RS01965.
- dGTP + Water → Deoxyguanosine + triphosphate(5-) in the cytosol. Nucleoside triphosphate tripolyhydrolase (EC 3.1.5.1), encoded by WP_032741310.1.
- AMP + triphosphate(5-) ⇌ ADP + Diphosphate in the cytosol. adenylate kinase (Inorganic triphosphate) (EC 2.7.4.3), encoded by WP_007053046.1 or BLNIAS_RS01020.
- ATP + proton + sulfate → 5-adenylyl sulfate(2-) + Diphosphate in the cytosol. Sulfate Adenylyltransferase (EC 2.7.7.4), encoded by 1035817.4.1291_11.peg or 1035817.4.1292_11.peg or 1035817.4.1294_4.peg.
- dUMP + 5,10-Methylenetetrahydrofolate → 7,8-Dihydrofolate + dTMP in the cytosol. Thymidylate Synthase (EC 2.1.1.45), encoded by 1035817.4.265_20.peg.
- ATP + dTMP → ADP + dTDP in the cytosol. DTMP Kinase (EC 2.7.4.12, 2.7.4.13, 2.7.4.9), encoded by BLNIAS_RS08715 or WP_007055528.1.
- ATP + UMP ⇌ ADP + UDP in the cytosol. UMP Kinase (EC 2.7.4.14, 2.7.4.22, 2.7.4.4), encoded by (BLNIAS_RS01020 or WP_007053046.1) or (WP_007053267.1 or BLNIAS_RS02750).
- ATP + Ammonium + UTP → ADP + CTP + 2 proton + hydrogenphosphate in the cytosol. CTP Synthase (NH3) (EC 6.3.4.2), encoded by BLNIAS_RS05495 or (WP_007051163.1 or BLNIAS_RS06530).
- CTP + Water + proton → Ammonium + UTP in the cytosol. dCTP deaminase (EC 3.5.4.13), encoded by WP_007051821.1.
- Reduced thioredoxin + UTP → dUTP + Water + Oxidized thioredoxin in the cytosol. ribonucleoside-triphosphate reductase (UTP) (EC 1.17.4.2), encoded by BLNIAS_RS01965.
- AMP + UTP ⇌ ADP + UDP in the cytosol. Uridine triphosphate:AMP phosphotransferase (EC 2.7.4.10), encoded by 1035817.4.204_17.peg.
- CTP + Reduced thioredoxin → dCTP + Water + Oxidized thioredoxin in the cytosol. ribonucleoside-triphosphate reductase (CTP) (EC 1.17.4.2), encoded by BLNIAS_RS01965.
- dCTP + Water + proton → dUTP + Ammonium in the cytosol. dCTP deaminase (EC 3.5.4.13), encoded by WP_007051821.1.